A KEGG organism pathway
Organism: Prochlorococcus marinus MIT 9301 (Prokaryotes > Bacteria > Cyanobacteriota > Prochlorococcus)
Genes are placed on KEGG's reference pathway by orthology. The organism may not use every step.

[Interactions and regulation (reference wiring, genes placed by orthology)]
  lpxA activates KDO2-lipid A.

[Genes]
  amiC (P9301_06421): Cell wall hydrolase/autolysin [K01448; EC 3.5.1.28]
  lpxA (P9301_15211): UDP-N-acetylglucosamine acyltransferase [K00677; EC 2.3.1.129]

This pathway is Cationic antimicrobial peptide (CAMP) resistance - Prochlorococcus marinus MIT 9301.
KEGG pathway pmg01503
Class: Human Diseases > Drug resistance: antimicrobial
